SRR9220107.asm1 (Gibbons-Lab/2021_microbiome_course_data): Reactions with no subsystem
Organism: an organism or community that the file does not name
54 reactions and 49 genes.

- Nicotinamide adenine dinucleotide - reduced + Phenylacetaldehyde ⇌ Nicotinamide adenine dinucleotide + Phenylethyl alcohol in the cytosol. Aryl alcohol dehydrogenase, encoded by k141_130_10.
- Decanoyl-CoA (n-C10:0CoA) + Nicotinamide adenine dinucleotide → Trans-Dec-2-enoyl-CoA + H+ + Nicotinamide adenine dinucleotide - reduced in the cytosol. Acyl-CoA dehydrogenase (decanoyl-CoA) (EC 1.3.99.3), encoded by k141_218_80.
- Dodecanoyl-CoA (n-C12:0CoA) + Nicotinamide adenine dinucleotide → Trans-Dodec-2-enoyl-CoA + H+ + Nicotinamide adenine dinucleotide - reduced in the cytosol. Acyl-CoA dehydrogenase (dodecanoyl-CoA), encoded by k141_218_80.
- Citrate ⇌ Cis-Aconitate + H2O in the cytosol. Aconitase I, encoded by k141_247_19.
- Cis-Aconitate + H2O ⇌ Isocitrate in the cytosol. Aconitase II, encoded by k141_247_19.
- 3'-Phosphoadenylylselenate + Reduced thioredoxin → 2 H+ + Adenosine 3',5'-bisphosphate + Selenite + Oxidized thioredoxin in the cytosol. Phosphoadenylyl selenate reductase  thioredoxin, encoded by k141_234_16 or k141_260_63 or k141_60_16.
- 5-amino-1-(5-phospho-D-ribosyl)imidazole + ATP + CO2 + H2O → 5-Carboxyamino-1-(5-phospho-D-ribosyl)imidazole + ADP + 2 H+ + Phosphate in the cytosol. Phosphoribosylaminoimidazole carboxylase, encoded by k141_55_11.
- 5-Carboxyamino-1-(5-phospho-D-ribosyl)imidazole → 5-amino-1-(5-phospho-D-ribosyl)imidazole-4-carboxylate in the cytosol. Phosphoribosylaminoimidazole carboxymutase, encoded by k141_55_10.
- Chorismate + Ammonia → Anthranilate + H2O + Pyruvate in the cytosol. Anthranilate synthase (NH3), encoded by k141_152_23 and k141_249_7.
- 2 H+ + Pyruvate + Thiamine diphosphate → 2-(alpha-Hydroxyethyl)thiamine diphosphate + CO2 in the cytosol. Pyruvate acetaldehydetransferase (decarboxylating), encoded by k141_134_3 and k141_267_33 and k141_267_34.
- 2-(alpha-Hydroxyethyl)thiamine diphosphate + 2-Oxobutanoate → (S)-2-Aceto-2-hydroxybutanoate + H+ + Thiamine diphosphate in the cytosol. 2-aceto-2-hydroxybutanoate synthase, encoded by k141_134_3 and k141_267_33 and k141_267_34.
- 2-(alpha-Hydroxyethyl)thiamine diphosphate ⇌ Acetaldehyde + Thiamine diphosphate in the cytosol. PDC, no gene assigned.
- 0.000223 10-Formyltetrahydrofolate + 0.513689 L-Alanine + 0.000223 S-Adenosyl-L-methionine + 0.295792 L-Arginine + 0.241055 L-Asparagine + 0.241055 L-Aspartate + 54.1248 ATP + 0.005205 Calcium + 0.005205 Chloride + 0.000576 Coenzyme A + 0.0001 Co2+ + 0.133508 CTP + 0.000709 Copper + 0.09158 L-Cysteine + 0.026166 DATP + 0.027017 DCTP + 0.027017 DGTP + 0.026166 DTTP + 0.000223 Flavin adenine dinucleotide oxidized + 0.006715 Fe2+ + 0.007808 Iron (Fe3+) + 0.26316 L-Glutamine + 0.26316 L-Glutamate + 0.612638 Glycine + 0.215096 GTP + 48.6015 H2O + 0.094738 L-Histidine + 0.290529 L-Isoleucine + 0.195193 Potassium + 0.450531 L-Leucine + 0.343161 L-Lysine + 0.153686 L-Methionine + 0.008675 Magnesium + 0.000223 5,10-Methylenetetrahydrofolate + 0.000691 Manganese + 0.0001 Menaquinol 8 + 0.001831 Nicotinamide adenine dinucleotide + 0.000447 Nicotinamide adenine dinucleotide phosphate + 0.185265 L-Phenylalanine + 0.221055 L-Proline + 0.000223 Pyridoxal 5'-phosphate + 0.000223 Riboflavin C17H20N4O6 + 0.215792 L-Serine + 0.004338 Sulfate + 0.000223 5,6,7,8-Tetrahydrofolate + 0.000223 Thiamine diphosphate + 0.253687 L-Threonine + 0.056843 L-Tryptophan + 0.137896 L-Tyrosine + 0.1 Undecaprenyl-diphospho-N-acetylmuramoyl-(N-acetylglucosamine)-L-ala-D-glu-meso-2,6-diaminopimeloyl-D-ala-D-ala + 0.144104 UTP + 0.423162 L-Valine + 0.000341 Zinc → 53.95 ADP + 53.95 H+ + 53.9457 Phosphate + 0.773903 Diphosphate in the cytosol. Biomass reaction, no gene assigned.
- 2-(alpha-Hydroxyethyl)thiamine diphosphate + Pyruvate → (S)-2-Acetolactate + H+ + Thiamine diphosphate in the cytosol. Acetolactate synthase, encoded by k141_134_3 and k141_267_33 and k141_267_34.
- 2 H+ + Nicotinamide adenine dinucleotide - reduced + Ammonia + Pyruvate → L-Alanine + H2O + Nicotinamide adenine dinucleotide in the cytosol. L-alanine dehydrogenase, encoded by k141_114_9.
- L-Asparagine + H2O → L-Aspartate + H+ + Ammonia in the cytosol. L-asparaginase, encoded by k141_119_82.
- L-Aspartate + H2O + O2 → Hydrogen peroxide + H+ + Ammonia + Oxaloacetate in the cytosol. L-aspartate oxidase (deaminating; oxaloacetate), encoded by k141_260_55.
- 2 Hydrogen peroxide → 2 H2O + O2 in the periplasm. Catalase  periplasm, encoded by k141_48_40.
- ATP + CO2 + Ammonia → ADP + Carbamoyl phosphate + H+ in the cytosol. Carbamate kinase, encoded by k141_55_12.
- ATP + Ammonia + UTP → ADP + CTP + H+ + Phosphate in the cytosol. CTP synthase (NH3), encoded by k141_256_96.
- Dihydromonapterin + H+ + Nicotinamide adenine dinucleotide - reduced → Nicotinamide adenine dinucleotide + Tetrahydromonapterin in the cytosol. Dihydromonapterin reductase, encoded by k141_144_4.
- 2 5 Diamino 6 hydroxy 4 5 phosphoribosylamino pyrimidine + H2O → 5-Amino-6-(5'-phosphoribosylamino)uracil + Ammonia in the cytosol. Diaminohydroxyphosphoribosylaminopyrimidine deaminase, encoded by k141_85_33.
- N2-Formyl-N1-(5-phospho-D-ribosyl)glycinamide + 2 H+ + 5,6,7,8-Tetrahydrofolate → N1-(5-Phospho-D-ribosyl)glycinamide + H2O + 5,10-Methenyltetrahydrofolate in the cytosol. FGFT, encoded by k141_118_43 or k141_252_77.
- Flavodoxin (oxidized) - obsolete + H+ + Nicotinamide adenine dinucleotide phosphate - reduced → Flavodoxin (reduced) - obsolete + Nicotinamide adenine dinucleotide phosphate in the cytosol. Flavodoxin reductase (NADPH) (EC 1.19.1.1), encoded by (k141_236_38 and k141_5_26) or (k141_57_30 and k141_5_26).
- H+ + Bicarbonate ⇌ Carbonic acid in the cytosol. Carboxylic acid dissociation, spontaneous (no gene).
- L-Histidinol + Nicotinamide adenine dinucleotide → 2 H+ + L-Histidinal + Nicotinamide adenine dinucleotide - reduced in the cytosol. Histidinol dehydrogenase, encoded by k141_148_71.
- H2O + L-Histidinal + Nicotinamide adenine dinucleotide → H+ + L-Histidine + Nicotinamide adenine dinucleotide - reduced in the cytosol. Histidinal dehydrogenase, encoded by k141_148_71.
- H2O + 4 Porphobilinogen → 4 H+ + Hydroxymethylbilane + 4 Ammonia in the cytosol. Hydroxymethylbilane synthase, encoded by k141_60_38.
- H+ + L-Malate → CO2 + L-Lactate in the cytosol. Malolactic enzyme, encoded by k141_130_11.
- 2-C-methyl-D-erythritol 2,4-cyclodiphosphate + 2 Reduced ferredoxin + H+ → 2 Oxidized ferredoxin + 1-hydroxy-2-methyl-2-(E)-butenyl 4-diphosphate + H2O in the cytosol. 2C-methyl-D-erythritol 2,4 cyclodiphosphate dehydratase (FRDX), encoded by k141_118_62.
- Hydrogen peroxide + H+ + Nicotinamide adenine dinucleotide - reduced → 2 H2O + Nicotinamide adenine dinucleotide in the cytosol. NADH peroxidase (EC 1.11.1.1), encoded by k141_54_50 or (k141_165_21 and k141_165_22).
- H+ + Nicotinamide adenine dinucleotide - reduced + O2 → Hydrogen peroxide + Nicotinamide adenine dinucleotide in the cytosol. NADH oxidase (EC 1.6.3.1, 1.6.3.3), encoded by k141_165_21 or k141_255_2 or k141_54_50.
- H2O + Phosphonate → Hydrogen + Phosphate in the periplasm. Phosphonate hydrogenase (periplasm), encoded by k141_226_34.
- Farnesyl diphosphate + 4 Isopentenyl diphosphate → All-trans-Heptaprenyl diphosphate + 4 Diphosphate in the cytosol. Prenyl transferase, encoded by k141_52_36.
- L-Threonine → 2-Oxobutanoate + H+ + Ammonia in the cytosol. L-threonine deaminase, encoded by k141_60_8.
- GTP + Thymidine → DTMP + GDP + H+ in the cytosol. Thymidine kinase GTPThymidine, encoded by k141_59_1.
- C'-(3-Indolyl)-glycerol 3-phosphate → Glyceraldehyde 3-phosphate + Indole in the cytosol. Tryptophan synthase, encoded by k141_249_3 and k141_249_4.
- Indole + L-Serine ⇌ H2O + L-Tryptophan in the cytosol. Tryptophan synthase, encoded by k141_249_3 and k141_249_4.
- Indolepyruvate + L-Phenylalanine ⇌ Phenylpyruvate + L-Tryptophan in the cytosol. Aromatic amino acid aminotransferase phenylalanine, encoded by k141_165_27.
- 4-Methyl-2-oxopentanoate + L-Phenylalanine ⇌ L-Leucine + Phenylpyruvate in the cytosol. Aromatic amino acid aminotransferase phenylalanine, encoded by k141_165_27.
- 4-Methyl-2-oxopentanoate + L-Tryptophan ⇌ Indolepyruvate + L-Leucine in the cytosol. Aromatic amino acid aminotransferase tryptophan, encoded by k141_165_27.
- (S)-3-Methyl-2-oxopentanoate + L-Tryptophan ⇌ L-Isoleucine + Indolepyruvate in the cytosol. Aromatic amino acid aminotransferase tryptophan, encoded by k141_165_27.
- (S)-3-Methyl-2-oxopentanoate + L-Phenylalanine ⇌ L-Isoleucine + Phenylpyruvate in the cytosol. Aromatic amino acid aminotransferase phenylalanine, encoded by k141_165_27.
- (S)-3-Methyl-2-oxopentanoate + L-Tyrosine ⇌ 3-(4-Hydroxyphenyl)pyruvate + L-Isoleucine in the cytosol. Aromatic amino acid aminotransferase tyrosine, encoded by k141_165_27.
- 4-Methyl-2-oxopentanoate + L-Tyrosine ⇌ 3-(4-Hydroxyphenyl)pyruvate + L-Leucine in the cytosol. Aromatic amino acid aminotransferase tyrosine, encoded by k141_165_27.
- Phenylpyruvate + L-Tyrosine ⇌ 3-(4-Hydroxyphenyl)pyruvate + L-Phenylalanine in the cytosol. Aromatic amino acid aminotransferase tyrosine, encoded by k141_165_27.
- Indolepyruvate + L-Tyrosine ⇌ 3-(4-Hydroxyphenyl)pyruvate + L-Tryptophan in the cytosol. Aromatic amino acid aminotransferase tyrosine, encoded by k141_165_27.
- 3'-Phosphoadenylylselenate + Glutaredoxin (reduced) → Glutaredoxin (oxidized) + 2 H+ + Adenosine 3',5'-bisphosphate + Selenite in the cytosol. Phosphoadenylyl selenate reductase  glutaredoxin, encoded by k141_259_53.
- Glutaredoxin (oxidized) + 2 Reduced glutathione → Glutaredoxin (reduced) + Oxidized glutathione in the cytosol. Glutaredoxin reductase (EC 1.8.4.2), encoded by k141_119_105 or k141_200_81 or k141_214_41 or k141_259_53.
- ATP + L-Glutamate + Ammonia → ADP + L-Glutamine + Phosphate in the cytosol. Glutamine synthetase, encoded by k141_212_29.
- L-Glutamine + H2O → L-Glutamate + H+ + Ammonia in the cytosol. Glutaminase, encoded by k141_104_15.
- ATP + L-Glutamate + TRNA (Glu) → AMP + L-Glutamyl-tRNA(Glu) + Diphosphate in the cytosol. Glutamyl tRNA synthetase, encoded by k141_33_1.
- Glyoxylate + 2 H+ + Nicotinamide adenine dinucleotide - reduced + Ammonia → Glycine + H2O + Nicotinamide adenine dinucleotide in the cytosol. Glycine oxidoreductase (NADH), encoded by k141_114_9.
- Glycine + H2O + O2 → Glyoxylate + Hydrogen peroxide + H+ + Ammonia in the cytosol. Glycine oxidase, encoded by k141_124_11.

Genes: k141_130_10, k141_134_3, k141_267_33, k141_267_34, k141_218_80, k141_247_19, k141_234_16, k141_260_63, k141_60_16, k141_259_53, k141_55_11, k141_55_10, k141_114_9, k141_152_23, k141_249_7, k141_119_82, k141_260_55, k141_48_40, k141_55_12, k141_256_96, k141_144_4, k141_85_33, k141_118_43, k141_252_77, k141_236_38, k141_5_26, k141_57_30, k141_212_29, k141_104_15, k141_33_1, k141_124_11, k141_119_105, k141_200_81, k141_214_41, k141_148_71, k141_60_38, k141_130_11, k141_118_62, k141_54_50, k141_165_21, k141_165_22, k141_255_2, k141_226_34, k141_52_36, k141_60_8, k141_59_1, k141_249_3, k141_249_4, k141_165_27